Model Exported from COBRA Toolbox (emilpaulitz/PCM): Calvin-Benson cycle
Organism: Arabidopsis thaliana
20 reactions and 39 genes.

- NADP+ + Malate → NADPH + CO2, carbon dioxide + Pyruvate in the chloroplast. (S)-Malate:NADP+ oxidoreductase(oxaloacetate-decarboxylating) (EC 1.1.1.40), encoded by IHE45_17G036900. Rhea 18253, 18254; KEGG R00216; MetaNetX MNXR101443.
- Adenosine 5-triphosphate + Orthophosphate + Pyruvate → Diphosphate, Pyrophosphate + Adenosine 5-monophosphate + Phosphoenolpyruvate + H+, proton in the chloroplast. ATP:pyruvate,phosphate phosphotransferase (EC 2.7.9.1), encoded by lcl_JAFBII010000007.1_prot_KAH7676833.1_624. Rhea 10756, 10757; KEGG R00206; MetaNetX MNXR103107.
- NADP+ + Malate ⇌ NADPH + Oxaloacetate + H+, proton in the chloroplast. (S)-malate:NADP+ oxidoreductase (EC 1.1.1.82), encoded by IHE45_01G014400. Rhea 10824, 10825; KEGG R00343; MetaNetX MNXR101444.
- alpha-Ketoglutarate, 2-Oxoglutarate + Aspartate ⇌ Glutamate + Oxaloacetate in the chloroplast. L-Aspartate:2-oxoglutarate aminotransferase (EC 2.6.1.1), encoded by lcl_JAFBII010000008.1_prot_KAH7675023.1_1730. Rhea 21824, 21825; KEGG R00355; MetaNetX MNXR192556.
- alpha-Ketoglutarate, 2-Oxoglutarate + L-Alanine ⇌ Pyruvate + Glutamate in the chloroplast. L-alanine:2-oxoglutarate aminotransferase (EC 2.6.1.2), encoded by lcl_JAFBII010000008.1_prot_KAH7675527.1_2234 or lcl_JAFBII010000008.1_prot_KAH7675528.1_2235 or lcl_JAFBII010000008.1_prot_KAH7675529.1_2236. Rhea 19453, 19454; KEGG R00258; MetaNetX MNXR95698.
- Orthophosphate + Oxaloacetate + H+, proton → H2O, water + CO2, carbon dioxide + Phosphoenolpyruvate in the chloroplast. phosphate:oxaloacetate carboxy-lyase (adding phosphate;phosphoenolpyruvate-forming) (EC 4.1.1.31), no gene assigned. KEGG R00345; MetaNetX MNXR103096. Imported from aragem model, gpr from Uniprot
- H2O, water + Fructose 1,6-bisphosphate → Orthophosphate + 2 H+, proton + D-Fructose 6-phosphate in the chloroplast. D-Fructose-1,6-bisphosphate 1-phosphohydrolase (EC 3.1.3.11), encoded by IHE45_12G000200 or lcl_JAFBII010000012.1_prot_KAH7666500.1_3 or lcl_JAFBII010000012.1_prot_KAH7666501.1_2. Rhea 11064, 11065; KEGG R00762; MetaNetX MNXR147046.
- NADPH + H+, proton + 3-Phospho-D-glyceroyl phosphate → NADP+ + Orthophosphate + Glyceraldehyde 3-phosphate in the chloroplast. D-glyceraldehyde-3-phosphate:NADP+ oxidoreductase (phosphorylating) (EC 1.2.1.13, 1.2.1.59), encoded by ((lcl_JAFBII010000001.1_prot_KAH7692086.1_636 or lcl_JAFBII010000010.1_prot_KAH7670078.1_20) and (lcl_JAFBII010000001.1_prot_KAH7692086.1_636 or lcl_JAFBII010000001.1_prot_KAH7692087.1_635 or lcl_JAFBII010000011.1_prot_KAH7669337.1_1086 or lcl_JAFBII010000011.1_prot_KAH7669338.1_1087)) or ((lcl_JAFBII010000001.1_prot_KAH7692086.1_636 or lcl_JAFBII010000001.1_prot_KAH7692087.1_635 or lcl_JAFBII010000011.1_prot_KAH7669337.1_1086 or lcl_JAFBII010000011.1_prot_KAH7669338.1_1087) and (lcl_JAFBII010000001.1_prot_KAH7692086.1_636 or lcl_JAFBII010000010.1_prot_KAH7670078.1_20 or lcl_JAFBII010000011.1_prot_KAH7669338.1_1087)). Rhea 10296, 10297; KEGG R01063; MetaNetX MNXR191945.
- Glyceraldehyde 3-phosphate ⇌ Dihydroxyacetone phosphate in the chloroplast. D-glyceraldehyde-3-phosphate aldose-ketose-isomerase (EC 5.3.1.1), encoded by IHE45_14G142800. Rhea 18585, 18586; KEGG R01015; MetaNetX MNXR146574.
- Fructose 1,6-bisphosphate ⇌ 4 H+, proton + Dihydroxyacetone phosphate + Glyceraldehyde 3-phosphate in the chloroplast. D-fructose-1,6-bisphosphate D-glyceraldehyde-3-phosphate-lyase (glycerone-phosphate-forming) (EC 4.1.2.13), encoded by IHE45_05G030900 or IHE45_10G075100 or IHE45_17G098000 or lcl_JAFBII010000010.1_prot_KAH7671171.1_1113 or lcl_JAFBII010000017.1_prot_KAH7658583.1_1459. Rhea 14729, 14730; KEGG R01068; MetaNetX MNXR153519.
- D-Fructose 6-phosphate + Glyceraldehyde 3-phosphate ⇌ 2 H+, proton + Xylulose 5-phosphate + Erythrose 4-phosphate in the chloroplast. D-Fructose 6-phosphate:D-glyceraldehyde-3-phosphate glycolaldehyde transferase (EC 2.2.1.1), encoded by IHE45_01G072000 or IHE45_11G004000 or IHE45_14G041300 or lcl_JAFBII010000001.1_prot_KAH7692521.1_1070 or lcl_JAFBII010000011.1_prot_KAH7668321.1_70 or lcl_JAFBII010000014.1_prot_KAH7663253.1_636. Rhea 27626, 27627; KEGG R01067; MetaNetX MNXR106812.
- ThPP, Thiamine pyrophosphate + 2 H+, proton + Xylulose 5-phosphate ⇌ Glyceraldehyde 3-phosphate + alpha,beta-Dihydroxyethyl-TPP in the chloroplast. D-xylulose-5-phosphate:thiamin diphosphate glycolaldehydetransferase; (EC 2.2.1.1), encoded by IHE45_01G072000 or IHE45_11G004000 or IHE45_14G041300 or lcl_JAFBII010000001.1_prot_KAH7692521.1_1070 or lcl_JAFBII010000011.1_prot_KAH7668321.1_70 or lcl_JAFBII010000014.1_prot_KAH7663253.1_636. KEGG R06861; MetaNetX MNXR110598.
- ThPP, Thiamine pyrophosphate + 2 H+, proton + Sedoheptulose 7-phosphate ⇌ D-Ribose 5-phosphate + alpha,beta-Dihydroxyethyl-TPP in the chloroplast. D-sedoheptulose-7-phosphate:thiamin diphosphate glycolaldehydetransferase (EC 2.2.1.1), encoded by IHE45_01G072000 or IHE45_11G004000 or IHE45_14G041300 or lcl_JAFBII010000001.1_prot_KAH7692521.1_1070 or lcl_JAFBII010000011.1_prot_KAH7668321.1_70 or lcl_JAFBII010000014.1_prot_KAH7663253.1_636. KEGG R06863; MetaNetX MNXR143595.
- D-Ribose 5-phosphate ⇌ Ribulose 5-phosphate in the chloroplast. D-ribose-5-phosphate aldose-ketose-isomerase (EC 5.3.1.6), encoded by IHE45_15G065600. KEGG R01056; MetaNetX MNXR189850.
- Adenosine 5-triphosphate + Ribulose 5-phosphate → Adenosine 5-diphosphate + H+, proton + Ribulose 1,5-bisphosphate in the chloroplast. Ru5P kinase (EC 2.7.1.19), encoded by lcl_JAFBII010000004.1_prot_KAH7687255.1_2484. Rhea 19365, 19366; KEGG R01523; MetaNetX MNXR191166.
- Adenosine 5-triphosphate + 3-Phosphoglycerate ⇌ Adenosine 5-diphosphate + 3-Phospho-D-glyceroyl phosphate in the chloroplast. ATP:3-phospho-D-glycerate 1-phosphotransferase (EC 2.7.2.3), encoded by IHE45_15G097900 or lcl_JAFBII010000006.1_prot_KAH7679113.1_618 or lcl_JAFBII010000015.1_prot_KAH7661951.1_1398 or lcl_JAFBII010000019.1_prot_KAH7654507.1_2324. Rhea 14801, 14802; KEGG R01512; MetaNetX MNXR191159.
- H2O, water + CO2, carbon dioxide + Ribulose 1,5-bisphosphate → 2 H+, proton + 2 3-Phosphoglycerate + rubisco carboxylation/oxygenation constraint in the chloroplast. RuBisCO (EC 4.1.1.39), encoded by (rbcL_GeneID:38328331_ribulose and RBCS1A [At1g67090]) or (rbcL_GeneID:38328331_ribulose and RBCS3B [At5g38410]) or (rbcL_GeneID:38328331_ribulose and RBCS2B [At5g38420]) or (rbcL_GeneID:38328331_ribulose and RBCS1B [At5g38430]). Rhea 23124, 23125; KEGG R00024; MetaNetX MNXR191185.
- Sedoheptulose 1,7-bisphosphate ⇌ Dihydroxyacetone phosphate + Erythrose 4-phosphate in the chloroplast. sedoheptulose 1,7-bisphosphate D-glyceraldehyde-3-phosphate-lyase (EC 4.1.2.13), encoded by IHE45_05G030900 or IHE45_10G075100 or IHE45_17G098000 or lcl_JAFBII010000010.1_prot_KAH7671171.1_1113 or lcl_JAFBII010000017.1_prot_KAH7658583.1_1459. Rhea 30167, 30168; KEGG R01829; MetaNetX MNXR146784.
- H2O, water + Sedoheptulose 1,7-bisphosphate → Orthophosphate + Sedoheptulose 7-phosphate in the chloroplast. Sedoheptulose 1,7-bisphosphate 1-phosphohydrolase (EC 3.1.3.11, 3.1.3.37), encoded by lcl_JAFBII010000018.1_prot_KAH7657088.1_1806. Rhea 17461, 17462; KEGG R01845; MetaNetX MNXR146377.
- NAD+ + Malate → NADH + CO2, carbon dioxide + Pyruvate in the chloroplast. (S)-malate:NAD+ oxidoreductase (decarboxylating) (EC 1.1.1.38, 1.1.1.39), no gene assigned. Rhea 12653, 12654; KEGG R00214; MetaNetX MNXR101446. Imported from aragem model, gpr from Uniprot

Genes: lcl_JAFBII010000007.1_prot_KAH7676833.1_624, IHE45_17G036900, lcl_JAFBII010000008.1_prot_KAH7675527.1_2234, lcl_JAFBII010000008.1_prot_KAH7675528.1_2235, lcl_JAFBII010000008.1_prot_KAH7675529.1_2236, IHE45_01G014400, lcl_JAFBII010000008.1_prot_KAH7675023.1_1730, IHE45_12G000200, lcl_JAFBII010000012.1_prot_KAH7666500.1_3, lcl_JAFBII010000012.1_prot_KAH7666501.1_2, IHE45_14G142800, IHE45_15G065600, lcl_JAFBII010000001.1_prot_KAH7692086.1_636, lcl_JAFBII010000010.1_prot_KAH7670078.1_20, lcl_JAFBII010000001.1_prot_KAH7692087.1_635, lcl_JAFBII010000011.1_prot_KAH7669337.1_1086, lcl_JAFBII010000011.1_prot_KAH7669338.1_1087, IHE45_01G072000, IHE45_11G004000, IHE45_14G041300, lcl_JAFBII010000001.1_prot_KAH7692521.1_1070, lcl_JAFBII010000011.1_prot_KAH7668321.1_70, lcl_JAFBII010000014.1_prot_KAH7663253.1_636, IHE45_05G030900, IHE45_10G075100, IHE45_17G098000, lcl_JAFBII010000010.1_prot_KAH7671171.1_1113, lcl_JAFBII010000017.1_prot_KAH7658583.1_1459, IHE45_15G097900, lcl_JAFBII010000006.1_prot_KAH7679113.1_618, lcl_JAFBII010000015.1_prot_KAH7661951.1_1398, lcl_JAFBII010000019.1_prot_KAH7654507.1_2324, lcl_JAFBII010000018.1_prot_KAH7657088.1_1806, rbcL_GeneID:38328331_ribulose, RBCS1A, RBCS3B, RBCS2B, RBCS1B, lcl_JAFBII010000004.1_prot_KAH7687255.1_2484